Metabolic pathways - Iamia sp. SCSIO 61187 (part 1 of 7)
KEGG pathway iam01100
Organism: Iamia sp. SCSIO 61187 (Prokaryotes > Bacteria > Actinomycetota > Iamia)
Genes are placed on KEGG's reference pathway by orthology. The organism may not use every step.
Class: Pathway map

[Citrate cycle (TCA cycle, Krebs cycle) (module M00009, complete in this genome)]
1) Acetyl-CoA + Oxaloacetate <=> Citrate. Citrate + CoA <=> Acetyl-CoA + H2O + Oxaloacetate (R00351, EC 2.3.3.1). Catalysed by citrate synthase: HC251_15055, HC251_23425.
2) Citrate <=> Isocitrate. Citrate <=> cis-Aconitate + H2O (R01325, EC 4.2.1.3). Catalysed by aconitate hydratase A / 2-methylisocitrate dehydratase: acnA (HC251_08330). Then: Isocitrate <=> cis-Aconitate + H2O (R01900, EC 4.2.1.3). Catalysed by aconitate hydratase A / 2-methylisocitrate dehydratase: acnA. Alternatively: Citrate <=> Isocitrate (R01324, EC 4.2.1.3). Catalysed by aconitate hydratase A / 2-methylisocitrate dehydratase: acnA.
3) Isocitrate <=> 2-Oxoglutarate. Isocitrate + NADP+ <=> Oxalosuccinate + NADPH + H+ (R01899, EC 1.1.1.42). Catalysed by isocitrate dehydrogenase: HC251_01795. Then: Oxalosuccinate <=> 2-Oxoglutarate + CO2 (R00268, EC 1.1.1.42). Catalysed by isocitrate dehydrogenase: HC251_01795. Alternatively: Isocitrate + NADP+ <=> 2-Oxoglutarate + CO2 + NADPH + H+ (R00267, EC 1.1.1.42). Catalysed by isocitrate dehydrogenase: HC251_01795.
4) 2-Oxoglutarate + Enzyme N6-(lipoyl)lysine => [Dihydrolipoyllysine-residue succinyltransferase] S-succinyldihydrolipoyllysine. 2-Oxoglutarate + Thiamin diphosphate <=> 3-Carboxy-1-hydroxypropyl-ThPP + CO2 (R00621, EC 1.2.4.2). Catalysed by multifunctional 2-oxoglutarate metabolism enzyme: HC251_09280. Then: 3-Carboxy-1-hydroxypropyl-ThPP + Enzyme N6-(lipoyl)lysine <=> [Dihydrolipoyllysine-residue succinyltransferase] S-succinyldihydrolipoyllysine + Thiamin diphosphate (R03316, EC 1.2.4.2). Catalysed by multifunctional 2-oxoglutarate metabolism enzyme: HC251_09280. Alternatively: 2-Oxoglutarate + Enzyme N6-(lipoyl)lysine <=> [Dihydrolipoyllysine-residue succinyltransferase] S-succinyldihydrolipoyllysine + CO2 (R01700, EC 1.2.4.2). Catalysed by multifunctional 2-oxoglutarate metabolism enzyme: HC251_09280.
5) [Dihydrolipoyllysine-residue succinyltransferase] S-succinyldihydrolipoyllysine => Succinyl-CoA + Enzyme N6-(dihydrolipoyl)lysine. Succinyl-CoA + Enzyme N6-(dihydrolipoyl)lysine <=> CoA + [Dihydrolipoyllysine-residue succinyltransferase] S-succinyldihydrolipoyllysine (R02570, EC 2.3.1.61). Catalysed by multifunctional 2-oxoglutarate metabolism enzyme: HC251_09280.
6) Enzyme N6-(dihydrolipoyl)lysine <=> Enzyme N6-(lipoyl)lysine. Enzyme N6-(dihydrolipoyl)lysine + NAD+ <=> Enzyme N6-(lipoyl)lysine + NADH + H+ (R07618, EC 1.8.1.4). Catalysed by dihydrolipoyl dehydrogenase: lpdA (HC251_07725), lpdA (HC251_19285), lpdA (HC251_25055).
- Alternative to steps 4-5: 2-Oxoglutarate <=> Succinyl-CoA. 2 Reduced ferredoxin + Succinyl-CoA + CO2 + 2 H+ <=> 2 Oxidized ferredoxin + 2-Oxoglutarate + CoA (R01197, EC 1.2.7.11, 1.2.7.3). Catalysed by 2-oxoglutarate/2-oxoacid ferredoxin oxidoreductase subunit alpha: HC251_10530; 2-oxoglutarate/2-oxoacid ferredoxin oxidoreductase subunit beta: HC251_10535.
7) Succinyl-CoA <=> Succinate. ATP + Succinate + CoA <=> ADP + Orthophosphate + Succinyl-CoA (R00405, EC 6.2.1.5). Catalysed by succinyl-CoA synthetase alpha subunit: sucD (HC251_01725); succinyl-CoA synthetase beta subunit: sucC (HC251_01720).
8) Succinate <=> Fumarate. Quinone + Succinate <=> Hydroquinone + Fumarate (R02164, EC 1.3.5.1). Catalysed by succinate dehydrogenase flavoprotein subunit: HC251_01935; succinate dehydrogenase iron-sulfur subunit: HC251_01930; succinate dehydrogenase cytochrome b subunit: HC251_01940.
9) Fumarate <=> (S)-Malate. (S)-Malate <=> Fumarate + H2O (R01082, EC 4.2.1.2). Catalysed by fumarate hydratase, class I: HC251_17170; fumarate hydratase, class II: HC251_17150.
10) (S)-Malate <=> Oxaloacetate. (S)-Malate + NAD+ <=> Oxaloacetate + NADH + H+ (R00342, EC 1.1.1.37). Catalysed by malate dehydrogenase: HC251_01845.

[Pentose phosphate pathway (Pentose phosphate cycle) (module M00004, complete in this genome)]
1) beta-D-Glucose 6-phosphate <=> D-Glucono-1,5-lactone 6-phosphate. beta-D-Glucose 6-phosphate + NADP+ <=> D-Glucono-1,5-lactone 6-phosphate + NADPH + H+ (R02736, EC 1.1.1.363, 1.1.1.49). Catalysed by glucose-6-phosphate 1-dehydrogenase: zwf (HC251_15415), zwf (HC251_21960). Alternatively: beta-D-Glucose 6-phosphate + NAD+ <=> D-Glucono-1,5-lactone 6-phosphate + NADH + H+ (R10907, EC 1.1.1.363). Catalysed by glucose-6-phosphate 1-dehydrogenase: zwf.
2) D-Glucono-1,5-lactone 6-phosphate <=> 6-Phospho-D-gluconate. D-Glucono-1,5-lactone 6-phosphate + H2O <=> 6-Phospho-D-gluconate (R02035, EC 3.1.1.31). Catalysed by 6-phosphogluconolactonase: pgl (HC251_10885).
3) 6-Phospho-D-gluconate <=> D-Ribulose 5-phosphate. 6-Phospho-D-gluconate + NADP+ <=> D-Ribulose 5-phosphate + CO2 + NADPH + H+ (R01528, EC 1.1.1.44). Catalysed by 6-phosphogluconate dehydrogenase: gnd (HC251_21965). Alternatively: 6-Phospho-D-gluconate + NAD+ <=> D-Ribulose 5-phosphate + CO2 + NADH + H+ (R10221, EC 1.1.1.343). Catalysed by 6-phosphogluconate dehydrogenase: gnd.
4) D-Ribulose 5-phosphate <=> D-Xylulose 5-phosphate (R01529, EC 5.1.3.1). Catalysed by ribulose-phosphate 3-epimerase: rpe (HC251_15265).
5) From the product of step 3: D-Ribulose 5-phosphate <=> D-Ribose 5-phosphate. D-Ribose 5-phosphate <=> D-Ribulose 5-phosphate (R01056, EC 5.3.1.6). Catalysed by ribose 5-phosphate isomerase B: HC251_05945, rpiB (HC251_20620).
6) D-Ribose 5-phosphate + D-Xylulose 5-phosphate <=> Sedoheptulose 7-phosphate + D-Glyceraldehyde 3-phosphate. Sedoheptulose 7-phosphate + D-Glyceraldehyde 3-phosphate <=> D-Ribose 5-phosphate + D-Xylulose 5-phosphate (R01641, EC 2.2.1.1). Catalysed by transketolase: tkt (HC251_10895).
7) Sedoheptulose 7-phosphate + D-Glyceraldehyde 3-phosphate <=> D-Erythrose 4-phosphate + D-Fructose 6-phosphate (R08575, EC 2.2.1.2). Catalysed by transaldolase: tal (HC251_10890).
8) D-Erythrose 4-phosphate + D-Xylulose 5-phosphate <=> D-Fructose 6-phosphate + D-Glyceraldehyde 3-phosphate. D-Fructose 6-phosphate + D-Glyceraldehyde 3-phosphate <=> D-Erythrose 4-phosphate + D-Xylulose 5-phosphate (R01067, EC 2.2.1.1). Catalysed by transketolase: tkt.
9) D-Fructose 6-phosphate <=> alpha-D-Glucose 6-phosphate. alpha-D-Glucose 6-phosphate <=> D-Fructose 6-phosphate (R13199, EC 5.3.1.9). Catalysed by glucose-6-phosphate isomerase: HC251_21970; glucose/mannose-6-phosphate isomerase: HC251_16875.
10) alpha-D-Glucose 6-phosphate <=> beta-D-Glucose 6-phosphate (R02739, EC 5.3.1.9). Catalysed by glucose-6-phosphate isomerase: HC251_21970; glucose/mannose-6-phosphate isomerase: HC251_16875.

[Valine/isoleucine biosynthesis, pyruvate => valine / 2-oxobutanoate => isoleucine (module M00019, complete in this genome)]
1) Pyruvate <=> (S)-2-Acetolactate. (S)-2-Acetolactate + CO2 <=> 2 Pyruvate (R00226, EC 2.2.1.6). Catalysed by acetolactate synthase I/II/III large subunit: HC251_20300, HC251_24530; acetolactate synthase I/III small subunit: ilvN (HC251_20295).
2) (S)-2-Acetolactate <=> 3-Hydroxy-3-methyl-2-oxobutanoic acid (R05071, EC 1.1.1.86). Catalysed by ketol-acid reductoisomerase: ilvC (HC251_20290).
3) 3-Hydroxy-3-methyl-2-oxobutanoic acid => (R)-2,3-Dihydroxy-3-methylbutanoate. (R)-2,3-Dihydroxy-3-methylbutanoate + NADP+ <=> 3-Hydroxy-3-methyl-2-oxobutanoic acid + NADPH + H+ (R04440, EC 1.1.1.86). Catalysed by ketol-acid reductoisomerase: ilvC.
- Alternative to steps 2-3: (S)-2-Acetolactate => (R)-2,3-Dihydroxy-3-methylbutanoate. (R)-2,3-Dihydroxy-3-methylbutanoate + NADP+ <=> (S)-2-Acetolactate + NADPH + H+ (R04439, EC 1.1.1.86). Catalysed by ketol-acid reductoisomerase: ilvC.
4) (R)-2,3-Dihydroxy-3-methylbutanoate <=> 3-Methyl-2-oxobutanoic acid. (R)-2,3-Dihydroxy-3-methylbutanoate <=> 3-Methyl-2-oxobutanoic acid + H2O (R04441, EC 4.2.1.9). Catalysed by dihydroxy-acid dehydratase: ilvD (HC251_09940).
5) 3-Methyl-2-oxobutanoic acid <=> L-Valine. L-Valine + 2-Oxoglutarate <=> 3-Methyl-2-oxobutanoic acid + L-Glutamate (R01214, EC 2.6.1.42). Catalysed by branched-chain amino acid aminotransferase: HC251_08285, HC251_20120.
6) New starting compound: 2-Oxobutanoate <=> (S)-2-Aceto-2-hydroxybutanoate. Pyruvate + 2-Oxobutanoate <=> (S)-2-Aceto-2-hydroxybutanoate + CO2 (R08648, EC 2.2.1.6). Catalysed by acetolactate synthase I/II/III large subunit: HC251_20300, HC251_24530; acetolactate synthase I/III small subunit: ilvN.
7) (S)-2-Aceto-2-hydroxybutanoate <=> (R)-3-Hydroxy-3-methyl-2-oxopentanoate (R05069, EC 1.1.1.86). Catalysed by ketol-acid reductoisomerase: ilvC.
8) (R)-3-Hydroxy-3-methyl-2-oxopentanoate => (R)-2,3-Dihydroxy-3-methylpentanoate. (R)-2,3-Dihydroxy-3-methylpentanoate + NADP+ <=> (R)-3-Hydroxy-3-methyl-2-oxopentanoate + NADPH + H+ (R05068, EC 1.1.1.86). Catalysed by ketol-acid reductoisomerase: ilvC.
9) (R)-2,3-Dihydroxy-3-methylpentanoate <=> (S)-3-Methyl-2-oxopentanoic acid. (R)-2,3-Dihydroxy-3-methylpentanoate <=> (S)-3-Methyl-2-oxopentanoic acid + H2O (R05070, EC 4.2.1.9). Catalysed by dihydroxy-acid dehydratase: ilvD.
10) (S)-3-Methyl-2-oxopentanoic acid <=> L-Isoleucine. L-Isoleucine + 2-Oxoglutarate <=> (S)-3-Methyl-2-oxopentanoic acid + L-Glutamate (R02199, EC 2.6.1.42). Catalysed by branched-chain amino acid aminotransferase: HC251_08285, HC251_20120.

[De novo purine biosynthesis, PRPP + glutamine => IMP (module M00048, complete in this genome)]
1) 5-Phospho-alpha-D-ribose 1-diphosphate + L-Glutamine <=> 5-Phosphoribosylamine. 5-Phosphoribosylamine + Diphosphate + L-Glutamate <=> L-Glutamine + 5-Phospho-alpha-D-ribose 1-diphosphate + H2O (R01072, EC 2.4.2.14). Catalysed by amidophosphoribosyltransferase: purF (HC251_01430).
2) 5-Phosphoribosylamine <=> 5'-Phosphoribosylglycinamide. ATP + 5-Phosphoribosylamine + Glycine <=> ADP + Orthophosphate + 5'-Phosphoribosylglycinamide (R04144, EC 6.3.4.13). Catalysed by phosphoribosylamine---glycine ligase: purD (HC251_01340).
3) 5'-Phosphoribosylglycinamide <=> 5'-Phosphoribosyl-N-formylglycinamide. 10-Formyltetrahydrofolate + 5'-Phosphoribosylglycinamide <=> Tetrahydrofolate + 5'-Phosphoribosyl-N-formylglycinamide (R04325, EC 2.1.2.2). Catalysed by phosphoribosylglycinamide formyltransferase 1: HC251_01740.
4) 5'-Phosphoribosyl-N-formylglycinamide <=> 2-(Formamido)-N1-(5'-phosphoribosyl)acetamidine. ATP + 5'-Phosphoribosyl-N-formylglycinamide + L-Glutamine + H2O <=> ADP + Orthophosphate + 2-(Formamido)-N1-(5'-phosphoribosyl)acetamidine + L-Glutamate (R04463, EC 6.3.5.3). Catalysed by phosphoribosylformylglycinamidine synthase subunit PurS: purS (HC251_01410); phosphoribosylformylglycinamidine synthase subunit PurQ / glutaminase: purQ (HC251_01415); phosphoribosylformylglycinamidine synthase subunit PurL: purL (HC251_01425).
5) 2-(Formamido)-N1-(5'-phosphoribosyl)acetamidine <=> Aminoimidazole ribotide. ATP + 2-(Formamido)-N1-(5'-phosphoribosyl)acetamidine <=> ADP + Orthophosphate + Aminoimidazole ribotide (R04208, EC 6.3.3.1). Catalysed by phosphoribosylformylglycinamidine cyclo-ligase: HC251_01435.
6) Aminoimidazole ribotide <=> 5-Carboxyamino-1-(5-phospho-D-ribosyl)imidazole. ATP + Aminoimidazole ribotide + HCO3- <=> ADP + Orthophosphate + 5-Carboxyamino-1-(5-phospho-D-ribosyl)imidazole (R07404, EC 6.3.4.18). Catalysed by 5-(carboxyamino)imidazole ribonucleotide synthase: HC251_01370.
7) 5-Carboxyamino-1-(5-phospho-D-ribosyl)imidazole <=> 1-(5-Phospho-D-ribosyl)-5-amino-4-imidazolecarboxylate (R07405, EC 5.4.99.18). Catalysed by 5-(carboxyamino)imidazole ribonucleotide mutase: purE (HC251_01375).
8) 1-(5-Phospho-D-ribosyl)-5-amino-4-imidazolecarboxylate <=> 1-(5'-Phosphoribosyl)-5-amino-4-(N-succinocarboxamide)-imidazole. ATP + 1-(5-Phospho-D-ribosyl)-5-amino-4-imidazolecarboxylate + L-Aspartate <=> ADP + Orthophosphate + 1-(5'-Phosphoribosyl)-5-amino-4-(N-succinocarboxamide)-imidazole (R04591, EC 6.3.2.6). Catalysed by phosphoribosylaminoimidazole-succinocarboxamide synthase: HC251_01390.
9) 1-(5'-Phosphoribosyl)-5-amino-4-(N-succinocarboxamide)-imidazole <=> 1-(5'-Phosphoribosyl)-5-amino-4-imidazolecarboxamide. 1-(5'-Phosphoribosyl)-5-amino-4-(N-succinocarboxamide)-imidazole <=> Fumarate + 1-(5'-Phosphoribosyl)-5-amino-4-imidazolecarboxamide (R04559, EC 4.3.2.2). Catalysed by adenylosuccinate lyase: HC251_01385.
10) 1-(5'-Phosphoribosyl)-5-amino-4-imidazolecarboxamide <=> 1-(5'-Phosphoribosyl)-5-formamido-4-imidazolecarboxamide. 10-Formyltetrahydrofolate + 1-(5'-Phosphoribosyl)-5-amino-4-imidazolecarboxamide <=> Tetrahydrofolate + 1-(5'-Phosphoribosyl)-5-formamido-4-imidazolecarboxamide (R04560, EC 2.1.2.3). Catalysed by phosphoribosylaminoimidazolecarboxamide formyltransferase / IMP cyclohydrolase: purH (HC251_01745).
11) 1-(5'-Phosphoribosyl)-5-formamido-4-imidazolecarboxamide <=> IMP. IMP + H2O <=> 1-(5'-Phosphoribosyl)-5-formamido-4-imidazolecarboxamide (R01127, EC 3.5.4.10). Catalysed by phosphoribosylaminoimidazolecarboxamide formyltransferase / IMP cyclohydrolase: purH.

[Glycolysis (Embden-Meyerhof pathway), glucose => pyruvate (module M00001, complete in this genome)]
1) alpha-D-Glucose <=> alpha-D-Glucose 6-phosphate. ATP + alpha-D-Glucose <=> ADP + alpha-D-Glucose 6-phosphate (R01786, EC 2.7.1.2). Catalysed by glucokinase: HC251_02145, HC251_10210, HC251_10310.
2) alpha-D-Glucose 6-phosphate <=> D-Fructose 6-phosphate. Reaction R13199 (HC251_21970, HC251_16875), as in step 9 of module M00004.
3) D-Fructose 6-phosphate <=> D-Fructose 1,6-bisphosphate. ATP + D-Fructose 6-phosphate <=> ADP + D-Fructose 1,6-bisphosphate (R00756, EC 2.7.1.11). Catalysed by ATP-dependent phosphofructokinase / diphosphate-dependent phosphofructokinase: HC251_10240.
4) D-Fructose 1,6-bisphosphate <=> Glycerone phosphate + D-Glyceraldehyde 3-phosphate (R01068, EC 4.1.2.13). Catalysed by fructose-bisphosphate aldolase, class I: HC251_12425.
5) Glycerone phosphate <=> D-Glyceraldehyde 3-phosphate. D-Glyceraldehyde 3-phosphate <=> Glycerone phosphate (R01015, EC 5.3.1.1). Catalysed by triosephosphate isomerase (TIM): HC251_13070.
6) D-Glyceraldehyde 3-phosphate <=> 3-Phospho-D-glyceroyl phosphate. D-Glyceraldehyde 3-phosphate + Orthophosphate + NAD+ <=> 3-Phospho-D-glyceroyl phosphate + NADH + H+ (R01061, EC 1.2.1.12, 1.2.1.59). Catalysed by glyceraldehyde 3-phosphate dehydrogenase (phosphorylating): gap (HC251_13080); glyceraldehyde-3-phosphate dehydrogenase (NAD(P)+) (phosphorylating): HC251_18695. Alternatively: D-Glyceraldehyde 3-phosphate + Orthophosphate + NADP+ <=> 3-Phospho-D-glyceroyl phosphate + NADPH + H+ (R01063, EC 1.2.1.59). Catalysed by glyceraldehyde-3-phosphate dehydrogenase (NAD(P)+) (phosphorylating): HC251_18695.
7) 3-Phospho-D-glyceroyl phosphate <=> 3-Phospho-D-glycerate. ATP + 3-Phospho-D-glycerate <=> ADP + 3-Phospho-D-glyceroyl phosphate (R01512, EC 2.7.2.3). Catalysed by phosphoglycerate kinase: HC251_13075.
8) 3-Phospho-D-glycerate <=> 2-Phospho-D-glycerate. 2-Phospho-D-glycerate <=> 3-Phospho-D-glycerate (R01518, EC 5.4.2.11). Catalysed by 2,3-bisphosphoglycerate-dependent phosphoglycerate mutase: HC251_01275; 2,3-bisphosphoglycerate-dependent phosphoglycerate mutase: HC251_22085.
9) 2-Phospho-D-glycerate <=> Phosphoenolpyruvate. 2-Phospho-D-glycerate <=> Phosphoenolpyruvate + H2O (R00658, EC 4.2.1.11). Catalysed by enolase 1/2/3: eno (HC251_06485).
10) Phosphoenolpyruvate <=> Pyruvate. ATP + Pyruvate <=> ADP + Phosphoenolpyruvate (R00200, EC 2.7.1.40). Catalysed by pyruvate kinase: pyk (HC251_06160).

[Histidine biosynthesis, PRPP => histidine (module M00026, complete in this genome)]
1) 5-Phospho-alpha-D-ribose 1-diphosphate <=> 1-(5-Phospho-D-ribosyl)-ATP. 1-(5-Phospho-D-ribosyl)-ATP + Diphosphate <=> ATP + 5-Phospho-alpha-D-ribose 1-diphosphate (R01071, EC 2.4.2.17). Catalysed by ATP phosphoribosyltransferase: hisG (HC251_23885); ATP phosphoribosyltransferase regulatory subunit: HC251_23890.
2) 1-(5-Phospho-D-ribosyl)-ATP <=> Phosphoribosyl-AMP. 1-(5-Phospho-D-ribosyl)-ATP + H2O <=> Phosphoribosyl-AMP + Diphosphate (R04035, EC 3.6.1.31). Catalysed by phosphoribosyl-ATP pyrophosphohydrolase: HC251_21075.
3) Phosphoribosyl-AMP <=> 5-(5-Phospho-D-ribosylaminoformimino)-1-(5-phosphoribosyl)-imidazole-4-carboxamide. Phosphoribosyl-AMP + H2O <=> 5-(5-Phospho-D-ribosylaminoformimino)-1-(5-phosphoribosyl)-imidazole-4-carboxamide (R04037, EC 3.5.4.19). Catalysed by phosphoribosyl-AMP cyclohydrolase: hisI (HC251_13560).
4) 5-(5-Phospho-D-ribosylaminoformimino)-1-(5-phosphoribosyl)-imidazole-4-carboxamide <=> N-(5'-Phospho-D-1'-ribulosylformimino)-5-amino-1-(5''-phospho-D-ribosyl)-4-imidazolecarboxamide (R04640, EC 5.3.1.16). Catalysed by phosphoribosylformimino-5-aminoimidazole carboxamide ribotide isomerase: hisA (HC251_13600).
5) N-(5'-Phospho-D-1'-ribulosylformimino)-5-amino-1-(5''-phospho-D-ribosyl)-4-imidazolecarboxamide <=> D-erythro-1-(Imidazol-4-yl)glycerol 3-phosphate. N-(5'-Phospho-D-1'-ribulosylformimino)-5-amino-1-(5''-phospho-D-ribosyl)-4-imidazolecarboxamide + L-Glutamine <=> D-erythro-1-(Imidazol-4-yl)glycerol 3-phosphate + 1-(5'-Phosphoribosyl)-5-amino-4-imidazolecarboxamide + L-Glutamate (R04558, EC 4.3.2.10). Catalysed by imidazole glycerol-phosphate synthase subunit HisF: hisF (HC251_13575); imidazole glycerol-phosphate synthase subunit HisH: hisH (HC251_13605).
6) D-erythro-1-(Imidazol-4-yl)glycerol 3-phosphate <=> 3-(Imidazol-4-yl)-2-oxopropyl phosphate. D-erythro-1-(Imidazol-4-yl)glycerol 3-phosphate <=> 3-(Imidazol-4-yl)-2-oxopropyl phosphate + H2O (R03457, EC 4.2.1.19). Catalysed by imidazoleglycerol-phosphate dehydratase: hisB (HC251_13610).
7) 3-(Imidazol-4-yl)-2-oxopropyl phosphate <=> L-Histidinol phosphate. L-Histidinol phosphate + 2-Oxoglutarate <=> 3-(Imidazol-4-yl)-2-oxopropyl phosphate + L-Glutamate (R03243, EC 2.6.1.9). Catalysed by histidinol-phosphate aminotransferase: hisC (HC251_13615).
8) L-Histidinol phosphate <=> L-Histidinol. L-Histidinol phosphate + H2O <=> L-Histidinol + Orthophosphate (R03013, EC 3.1.3.15). Catalysed by histidinol-phosphatase: HC251_00075.
9) L-Histidinol <=> L-Histidinal. L-Histidinol + NAD+ <=> L-Histidinal + NADH + H+ (R03012, EC 1.1.1.23). Catalysed by histidinol dehydrogenase: hisD (HC251_13620).
10) L-Histidinal <=> L-Histidine. L-Histidinal + H2O + NAD+ <=> L-Histidine + NADH + H+ (R01163, EC 1.1.1.23). Catalysed by histidinol dehydrogenase: hisD.

[Gluconeogenesis, oxaloacetate => fructose-6P (module M00003, complete in this genome)]
1) Oxaloacetate <=> Phosphoenolpyruvate. GTP + Oxaloacetate <=> GDP + Phosphoenolpyruvate + CO2 (R00431, EC 4.1.1.32). Catalysed by phosphoenolpyruvate carboxykinase (GTP): HC251_06225. Alternatively: ITP + Oxaloacetate <=> IDP + Phosphoenolpyruvate + CO2 (R00726, EC 4.1.1.32). Catalysed by phosphoenolpyruvate carboxykinase (GTP): HC251_06225.
2) Phosphoenolpyruvate <=> 2-Phospho-D-glycerate. Reaction R00658 (eno), as in step 9 of module M00001.
3) 2-Phospho-D-glycerate <=> 3-Phospho-D-glycerate. Reaction R01518 (HC251_01275, HC251_22085), as in step 8 of module M00001.
4) 3-Phospho-D-glycerate <=> 3-Phospho-D-glyceroyl phosphate. Reaction R01512 (HC251_13075), as in step 7 of module M00001.
5) 3-Phospho-D-glyceroyl phosphate <=> D-Glyceraldehyde 3-phosphate. Reaction R01061 (gap, HC251_18695), as in step 6 of module M00001. Alternatively: Reaction R01063 (HC251_18695), as in step 6 of module M00001.
6) D-Glyceraldehyde 3-phosphate <=> Glycerone phosphate. Reaction R01015 (HC251_13070), as in step 5 of module M00001.
7) Glycerone phosphate + D-Glyceraldehyde 3-phosphate <=> D-Fructose 1,6-bisphosphate. Reaction R01068 (HC251_12425), as in step 4 of module M00001.
8) D-Fructose 1,6-bisphosphate <=> D-Fructose 6-phosphate. D-Fructose 1,6-bisphosphate + H2O <=> D-Fructose 6-phosphate + Orthophosphate (R00762, EC 3.1.3.11). Catalysed by fructose-1,6-bisphosphatase II: glpX (HC251_20550).

[Lysine biosynthesis, succinyl-DAP pathway, aspartate => lysine (module M00016, complete in this genome)]
1) L-Aspartate <=> 4-Phospho-L-aspartate. ATP + L-Aspartate <=> ADP + 4-Phospho-L-aspartate (R00480, EC 2.7.2.4). Catalysed by aspartate kinase: HC251_22810.
2) 4-Phospho-L-aspartate <=> L-Aspartate 4-semialdehyde. L-Aspartate 4-semialdehyde + Orthophosphate + NADP+ <=> 4-Phospho-L-aspartate + NADPH + H+ (R02291, EC 1.2.1.11). Catalysed by aspartate-semialdehyde dehydrogenase: HC251_22815.
3) L-Aspartate 4-semialdehyde <=> (2S,4S)-4-Hydroxy-2,3,4,5-tetrahydrodipicolinate. L-Aspartate 4-semialdehyde + Pyruvate <=> (2S,4S)-4-Hydroxy-2,3,4,5-tetrahydrodipicolinate + H2O (R10147, EC 4.3.3.7). Catalysed by 4-hydroxy-tetrahydrodipicolinate synthase: dapA (HC251_13170).
4) (2S,4S)-4-Hydroxy-2,3,4,5-tetrahydrodipicolinate <=> 2,3,4,5-Tetrahydrodipicolinate. 2,3,4,5-Tetrahydrodipicolinate + NAD+ + H2O <=> (2S,4S)-4-Hydroxy-2,3,4,5-tetrahydrodipicolinate + NADH + H+ (R04198, EC 1.17.1.8). Catalysed by 4-hydroxy-tetrahydrodipicolinate reductase: HC251_13200. Alternatively: 2,3,4,5-Tetrahydrodipicolinate + NADP+ + H2O <=> (2S,4S)-4-Hydroxy-2,3,4,5-tetrahydrodipicolinate + NADPH + H+ (R04199, EC 1.17.1.8). Catalysed by 4-hydroxy-tetrahydrodipicolinate reductase: HC251_13200.
5) 2,3,4,5-Tetrahydrodipicolinate <=> N-Succinyl-2-L-amino-6-oxoheptanedioate. Succinyl-CoA + 2,3,4,5-Tetrahydrodipicolinate + H2O <=> CoA + N-Succinyl-2-L-amino-6-oxoheptanedioate (R04365, EC 2.3.1.117). Catalysed by 2,3,4,5-tetrahydropyridine-2,6-dicarboxylate N-succinyltransferase: HC251_09725.
6) N-Succinyl-2-L-amino-6-oxoheptanedioate <=> N-Succinyl-LL-2,6-diaminoheptanedioate. N-Succinyl-LL-2,6-diaminoheptanedioate + 2-Oxoglutarate <=> N-Succinyl-2-L-amino-6-oxoheptanedioate + L-Glutamate (R04475, EC 2.6.1.17). Catalysed by acetylornithine/N-succinyldiaminopimelate aminotransferase: HC251_11800; N-succinyldiaminopimelate aminotransferase: HC251_02445.
7) N-Succinyl-LL-2,6-diaminoheptanedioate <=> LL-2,6-Diaminoheptanedioate. N-Succinyl-LL-2,6-diaminoheptanedioate + H2O <=> Succinate + LL-2,6-Diaminoheptanedioate (R02734, EC 3.5.1.18). Catalysed by succinyl-diaminopimelate desuccinylase: HC251_09730.
8) LL-2,6-Diaminoheptanedioate <=> meso-2,6-Diaminoheptanedioate (R02735, EC 5.1.1.7). Catalysed by diaminopimelate epimerase: dapF (HC251_09685).
9) meso-2,6-Diaminoheptanedioate <=> L-Lysine. meso-2,6-Diaminoheptanedioate <=> L-Lysine + CO2 (R00451, EC 4.1.1.20). Catalysed by diaminopimelate decarboxylase: lysA (HC251_03285).

[Heme biosynthesis, bacteria, glutamyl-tRNA => coproporphyrin III => heme (module M00926, complete in this genome)]
1) L-Glutamyl-tRNA(Glu) <=> (S)-4-Amino-5-oxopentanoate. L-Glutamyl-tRNA(Glu) + NADPH + H+ <=> (S)-4-Amino-5-oxopentanoate + tRNA(Glu) + NADP+ (R04109, EC 1.2.1.70). Catalysed by glutamyl-tRNA reductase: HC251_22025.
2) (S)-4-Amino-5-oxopentanoate <=> 5-Aminolevulinate. 5-Aminolevulinate <=> (S)-4-Amino-5-oxopentanoate (R02272, EC 5.4.3.8). Catalysed by glutamate-1-semialdehyde 2,1-aminomutase: HC251_20895, HC251_21980.
3) 5-Aminolevulinate <=> Porphobilinogen. 2 5-Aminolevulinate <=> Porphobilinogen + 2 H2O (R00036, EC 4.2.1.24). Catalysed by porphobilinogen synthase: hemB (HC251_21985).
4) Porphobilinogen <=> Hydroxymethylbilane. 4 Porphobilinogen + H2O <=> Hydroxymethylbilane + 4 Ammonia (R00084, EC 2.5.1.61). Catalysed by hydroxymethylbilane synthase: hemC (HC251_22020).
5) Hydroxymethylbilane <=> Uroporphyrinogen III. Hydroxymethylbilane <=> Uroporphyrinogen III + H2O (R03165, EC 4.2.1.75). Catalysed by uroporphyrinogen-III synthase: HC251_17615; uroporphyrinogen III methyltransferase / synthase: cobA (HC251_22015).
6) Uroporphyrinogen III <=> Coproporphyrinogen III. Uroporphyrinogen III <=> Coproporphyrinogen III + 4 CO2 (R03197, EC 4.1.1.37). Catalysed by uroporphyrinogen decarboxylase: hemE (HC251_04155).
7) Coproporphyrinogen III <=> Coproporphyrin III. Coproporphyrinogen III + 3 Oxygen <=> Coproporphyrin III + 3 Hydrogen peroxide (R04178, EC 1.3.3.15). Catalysed by protoporphyrinogen/coproporphyrinogen III oxidase: hemG (HC251_04145).
8) Coproporphyrin III <=> Fe-coproporphyrin III. Fe-coproporphyrin III + 2 H+ <=> Coproporphyrin III + Fe2+ (R11329, EC 4.99.1.9). Catalysed by protoporphyrin/coproporphyrin ferrochelatase: hemH (HC251_04150).
9) Fe-coproporphyrin III <=> Heme. Fe-coproporphyrin III + 2 Hydrogen peroxide <=> Heme + 2 CO2 + 4 H2O (R11522, EC 1.3.98.5). Catalysed by hydrogen peroxide-dependent heme synthase: HC251_03885.

[NAD biosynthesis, aspartate => quinolinate => NAD (module M00115, complete in this genome)]
1) L-Aspartate <=> Iminoaspartate. L-Aspartate + Oxygen <=> Iminoaspartate + Hydrogen peroxide (R00481, EC 1.4.3.16). Catalysed by L-aspartate oxidase: nadB (HC251_20695). Alternatively: L-Aspartate + NAD+ <=> Iminoaspartate + NADH + H+ (R07410, EC 1.4.1.21). Catalysed by aspartate dehydrogenase: HC251_17465. Alternatively: L-Aspartate + NADP+ <=> Iminoaspartate + NADPH + H+ (R07407, EC 1.4.1.21). Catalysed by aspartate dehydrogenase: HC251_17465.
2) Iminoaspartate <=> Quinolinate. Quinolinate + 2 H2O + Orthophosphate <=> Iminoaspartate + Glycerone phosphate (R04292, EC 2.5.1.72). Catalysed by quinolinate synthase: HC251_13310.
3) Quinolinate <=> Nicotinate D-ribonucleotide. Nicotinate D-ribonucleotide + Diphosphate + CO2 <=> Quinolinate + 5-Phospho-alpha-D-ribose 1-diphosphate (R03348, EC 2.4.2.19). Catalysed by nicotinate-nucleotide pyrophosphorylase (carboxylating): nadC (HC251_03620).
4) Nicotinate D-ribonucleotide <=> Deamino-NAD+. ATP + Nicotinate D-ribonucleotide <=> Diphosphate + Deamino-NAD+ (R03005, EC 2.7.7.18). Catalysed by nicotinate-nucleotide adenylyltransferase: HC251_14250.
5) Deamino-NAD+ <=> NAD+. ATP + Deamino-NAD+ + L-Glutamine + H2O <=> AMP + Diphosphate + NAD+ + L-Glutamate (R00257, EC 6.3.5.1). Catalysed by NAD+ synthase (glutamine-hydrolysing): HC251_21080.

[UDP-MurNAc biosynthesis, Fru-6P => UDP-MurNAc (module M00995, complete in this genome)]
1) D-Fructose 6-phosphate <=> D-Glucosamine 6-phosphate. L-Glutamine + D-Fructose 6-phosphate <=> L-Glutamate + D-Glucosamine 6-phosphate (R00768, EC 2.6.1.16). Catalysed by glutamine---fructose-6-phosphate transaminase (isomerizing): glmS (HC251_01840), HC251_03585.
2) D-Glucosamine 6-phosphate <=> alpha-D-Glucosamine 1-phosphate. alpha-D-Glucosamine 1-phosphate <=> D-Glucosamine 6-phosphate (R02060, EC 5.4.2.10). Catalysed by phosphoglucosamine mutase: glmM (HC251_03580).
3) alpha-D-Glucosamine 1-phosphate <=> N-Acetyl-alpha-D-glucosamine 1-phosphate. Acetyl-CoA + alpha-D-Glucosamine 1-phosphate <=> CoA + N-Acetyl-alpha-D-glucosamine 1-phosphate (R05332, EC 2.3.1.157). Catalysed by bifunctional UDP-N-acetylglucosamine pyrophosphorylase / glucosamine-1-phosphate N-acetyltransferase: glmU (HC251_06395).
4) N-Acetyl-alpha-D-glucosamine 1-phosphate <=> UDP-N-acetyl-alpha-D-glucosamine. UTP + N-Acetyl-alpha-D-glucosamine 1-phosphate <=> Diphosphate + UDP-N-acetyl-alpha-D-glucosamine (R00416, EC 2.7.7.23). Catalysed by bifunctional UDP-N-acetylglucosamine pyrophosphorylase / glucosamine-1-phosphate N-acetyltransferase: glmU.
5) UDP-N-acetyl-alpha-D-glucosamine <=> UDP-N-acetyl-3-(1-carboxyvinyl)-D-glucosamine. Phosphoenolpyruvate + UDP-N-acetyl-alpha-D-glucosamine <=> UDP-N-acetyl-3-(1-carboxyvinyl)-D-glucosamine + Orthophosphate (R00660, EC 2.5.1.7). Catalysed by UDP-N-acetylglucosamine 1-carboxyvinyltransferase: murA (HC251_20495).
6) UDP-N-acetyl-3-(1-carboxyvinyl)-D-glucosamine <=> UDP-N-acetylmuramate. UDP-N-acetylmuramate + NAD+ <=> UDP-N-acetyl-3-(1-carboxyvinyl)-D-glucosamine + NADH + H+ (R03191, EC 1.3.1.98). Catalysed by UDP-N-acetylmuramate dehydrogenase: murB (HC251_10410). Alternatively: UDP-N-acetylmuramate + NADP+ <=> UDP-N-acetyl-3-(1-carboxyvinyl)-D-glucosamine + NADPH + H+ (R03192, EC 1.3.1.98). Catalysed by UDP-N-acetylmuramate dehydrogenase: murB.

[Tryptophan biosynthesis, chorismate => tryptophan (module M00023, complete in this genome)]
1) Chorismate <=> Anthranilate. Chorismate + Ammonia <=> Anthranilate + Pyruvate + H2O (R00985, EC 4.1.3.27). Catalysed by anthranilate synthase component I: HC251_13555; anthranilate synthase component II: HC251_00440. Alternatively: Chorismate + L-Glutamine <=> Anthranilate + Pyruvate + L-Glutamate (R00986, EC 4.1.3.27). Catalysed by anthranilate synthase component I: HC251_13555; anthranilate synthase component II: HC251_00440.
2) Anthranilate <=> N-(5-Phospho-D-ribosyl)anthranilate. N-(5-Phospho-D-ribosyl)anthranilate + Diphosphate <=> Anthranilate + 5-Phospho-alpha-D-ribose 1-diphosphate (R01073, EC 2.4.2.18). Catalysed by anthranilate phosphoribosyltransferase: trpD (HC251_15755).
3) N-(5-Phospho-D-ribosyl)anthranilate <=> 1-(2-Carboxyphenylamino)-1-deoxy-D-ribulose 5-phosphate (R03509, EC 5.3.1.24). Catalysed by phosphoribosylanthranilate isomerase: HC251_13530.
4) 1-(2-Carboxyphenylamino)-1-deoxy-D-ribulose 5-phosphate <=> Indoleglycerol phosphate. 1-(2-Carboxyphenylamino)-1-deoxy-D-ribulose 5-phosphate <=> Indoleglycerol phosphate + CO2 + H2O (R03508, EC 4.1.1.48). Catalysed by indole-3-glycerol phosphate synthase: trpC (HC251_13535).
5) Indoleglycerol phosphate <=> L-Tryptophan. L-Serine + Indoleglycerol phosphate <=> L-Tryptophan + D-Glyceraldehyde 3-phosphate + H2O (R02722, EC 4.2.1.20). Catalysed by tryptophan synthase alpha chain: trpA (HC251_13520); tryptophan synthase beta chain: trpB (HC251_13525).

[Ornithine biosynthesis, glutamate => ornithine (module M00028, complete in this genome)]
1) L-Glutamate <=> N-Acetyl-L-glutamate. Acetyl-CoA + L-Glutamate <=> CoA + N-Acetyl-L-glutamate (R00259, EC 2.3.1.1). Catalysed by glutamate N-acetyltransferase / amino-acid N-acetyltransferase: argJ (HC251_11815); N-acetylglutamate synthase: HC251_13595.
2) N-Acetyl-L-glutamate <=> N-Acetyl-L-glutamate 5-phosphate. ATP + N-Acetyl-L-glutamate <=> ADP + N-Acetyl-L-glutamate 5-phosphate (R02649, EC 2.7.2.8). Catalysed by acetylglutamate kinase: argB (HC251_11805).
3) N-Acetyl-L-glutamate 5-phosphate <=> N-Acetyl-L-glutamate 5-semialdehyde. N-Acetyl-L-glutamate 5-semialdehyde + Orthophosphate + NADP+ <=> N-Acetyl-L-glutamate 5-phosphate + NADPH + H+ (R03443, EC 1.2.1.38). Catalysed by N-acetyl-gamma-glutamyl-phosphate reductase: HC251_11820.
